Tyrosine, Tryptophan, and Phenylalanine Metabolism in Eremothecium gossypii ATCC 10895
Subsystem of No description (dengxiao01/model_contorl), a genome-scale metabolic model of Eremothecium gossypii ATCC 10895. It holds 4 reactions and 1 gene.
The model file names no subsystems; reactions are grouped by the subsystem or pathway that their identifiers have in BiGG, VMH, KEGG or MetaCyc, so a group may be only a fragment of its pathway.

1. mnxr104378, EC 1.1.1.25, 1.1.1.282
   H(+) + 3-dehydroshikimate + NADPH <=> NADP(+) + shikimate  (generic compartment 1)
   Genes: ARO1;AGR066W
   Rhea 17737, 17738; KEGG R02413; MetaNetX MNXR104378

2. mnxr104379, EC 2.7.1.71
   3-phosphoshikimate + H(+) + ADP <=> ATP + shikimate  (generic compartment 1)
   Genes: ARO1;AGR066W
   Rhea 13121, 13122; KEGG R02412; MetaNetX MNXR104379

3. mnxr153354, EC 4.2.3.4
   7-phospho-2-dehydro-3-deoxy-D-arabino-heptonate <=> 3-dehydroquinate + phosphate  (generic compartment 1)
   Genes: ARO1;AGR066W
   Rhea 21968, 21969; KEGG R03083; MetaNetX MNXR153354

4. mnxr153359, EC 4.2.1.10
   3-dehydroshikimate + H2O <=> 3-dehydroquinate  (generic compartment 1)
   Genes: ARO1;AGR066W
   Rhea 21096, 21097; KEGG R03084; MetaNetX MNXR153359